AGORA2 Staphylococcus aureus M1463: Citric acid cycle
Organism: Staphylococcus aureus M1463
21 reactions and 21 genes.

reaction | equation | compartment | EC | gene rule | PMID
ACONTa: aconitase (half-reaction A, Citrate hydro-lyase) | Citrate <-> cis-Aconitate + Water | cytosol | 4.2.1.3 | unknown gene and U9A_RS09475 | -
ACONTb: aconitase (half-reaction B, Isocitrate hydro-lyase) | cis-Aconitate + Water <-> Isocitrate | cytosol | 4.2.1.3 | U9A_RS09475 and unknown gene | -
ICDHxi: isocitrate dehydrogenase NAD irreversible | Isocitrate + Nicotinamide adenine dinucleotide -> 2-Oxoglutarate + Carbon dioxide + Nicotinamide adenine dinucleotide - reduced | cytosol | - | - | -
OOR2r: 2-oxoglutarate synthase (rev) | Carbon dioxide + Reduced ferredoxin + Succinyl-CoA <-> 2-Oxoglutarate + Coenzyme A + Oxidized ferredoxin + proton | cytosol | 1.2.7.3 | U9A_RS09180 or U9A_RS09185 | -
r0163c: 2-oxoglutarate dehydrogenase | 2-Oxoglutarate + proton + Thiamine diphosphate -> 3-Carboxy-1-hydroxypropyl-ThPP + Carbon dioxide | cytosol | 1.2.4.2 | 1158496.3.1108_12.peg or 1158496.3.1109_11.peg | -
3CARLPDH: 3-Carboxy-1-hydroxypropyl-ThPP:lipoamide | 3-Carboxy-1-hydroxypropyl-ThPP + lipoamide <-> S-Succinyldihydrolipoamide + Thiamine diphosphate | cytosol | 1.2.4.2 | 1158496.3.1108_12.peg or 1158496.3.1109_11.peg | -
ICDHy: Isocitrate Dehydrogenase (NADP) | Isocitrate + Nicotinamide adenine dinucleotide phosphate -> 2-Oxoglutarate + Carbon dioxide + Nicotinamide adenine dinucleotide phosphate - reduced | cytosol | 1.1.1.42 | 1158496.3.1388_7.peg | -
OAASr: Oxaloacetate synthase, reversible | Citrate + Coenzyme A + proton <-> Acetyl-CoA + Water + Oxaloacetate | cytosol | 2.3.3.1, 2.3.3.3, 4.1.3.7 | 1158496.3.1389.peg | -
MDH: Malate Dehydrogenase | L-malate + Nicotinamide adenine dinucleotide <-> proton + Nicotinamide adenine dinucleotide - reduced + Oxaloacetate | cytosol | 1.1.1.299, 1.1.1.37 | 1158496.3.6_38.peg | -
PPCK: phosphoenolpyruvate carboxykinase | ATP + Oxaloacetate -> ADP + Carbon dioxide + Phosphoenolpyruvate | cytosol | 4.1.1.49 | 1158496.3.1481_20.peg | -
SUCD4: succinate dehyrdogenase | Flavin adenine dinucleotide reduced + Ubiquinone-8 <-> Flavin adenine dinucleotide oxidized + Ubiquinol-8 | cytosol | 1.3.99.1 | (U9A_RS08470 and U9A_RS08465) or U9A_RS08460 | -
FRD7: fumarate reductase | Fumarate + Ubiquinol-8 -> Ubiquinone-8 + Succinate | cytosol | 1.3.99.1 | - | -
SUCD1: succinate dehydrogenase | Flavin adenine dinucleotide oxidized + Succinate <-> Flavin adenine dinucleotide reduced + Fumarate | cytosol | 1.3.5.2 | U9A_RS08460 and U9A_RS08470 and U9A_RS08465 | -
FUM: Fumarase | Fumarate + Water <-> L-malate | cytosol | 4.2.1.2 | 1158496.3.1544_36.peg | -
MALFADOi: (S)-Malate:FAD oxidoreductase, irreversible | Flavin adenine dinucleotide oxidized + L-malate -> Flavin adenine dinucleotide reduced + Oxaloacetate | cytosol | - | U9A_RS16005 or U9A_RS14820 | -
MDH2: Malate dehydrogenase (ubiquinone 8 as acceptor) | L-malate + Ubiquinone-8 -> Oxaloacetate + Ubiquinol-8 | cytosol | 1.1.5.4 | 1158496.3.2099_40.peg | -
MDH3: Malate dehydrogenase (menaquinone 8 as acceptor) | L-malate + Menaquinone 8 -> Menaquinol 8 + Oxaloacetate | cytosol | 1.1.5.4 | 1158496.3.2099_40.peg | -
SUCDi: succinate dehydrogenase (irreversible) | Ubiquinone-8 + Succinate -> Fumarate + Ubiquinol-8 | cytosol | 1.3.5.2 | 1158496.3.835_32.peg or 1158496.3.836_27.peg or 1158496.3.837_28.peg | -
SUCDimq: succinate dehydrogenase (irreversible) (menaquinone8) | Menaquinone 8 + Succinate -> Fumarate + Menaquinol 8 | cytosol | - | 1158496.3.835_32.peg or 1158496.3.836_27.peg or 1158496.3.837_28.peg | -
SUCOAS: succinyl-CoA synthetase (ADP-forming) | ATP + Coenzyme A + Succinate <-> ADP + hydrogenphosphate + Succinyl-CoA | cytosol | 6.2.1.5 | 1158496.3.938_21.peg or 1158496.3.939_20.peg | -
r0556ci: succinyl-CoA:enzyme N6-(dihydrolipoyl)lysine S-succinyltransferase, irreversible | dihydrolipoamide + Succinyl-CoA -> S-Succinyldihydrolipoamide + Coenzyme A | cytosol | - | 1158496.3.1108_12.peg or 1158496.3.1109_11.peg | -